Pathway: Mismatch repair - Yersinia pseudotuberculosis PA3606
KEGG pathway ypf03430
Organism: Yersinia pseudotuberculosis PA3606 (Prokaryotes > Bacteria > Enterobacteria > Yersinia)
Projected from a reference pathway through KEGG orthologs, so not all of it need apply to this organism.
Class: Genetic Information Processing > Replication and repair

DNA mismatch repair (MMR) is a highly conserved biological pathway that plays a key role in maintaining genomic stability. MMR corrects DNA mismatches generated during DNA replication, thereby preventing mutations from becoming permanent in dividing cells. MMR also suppresses homologous recombination and was recently shown to play a role in DNA damage signaling. Defects in MMR are associated with genome-wide instability, predisposition to certain types of cancer including HNPCC, resistance to certain chemotherapeutic agents, and abnormalities in meiosis and sterility in mammalian systems. The Escherichia coli MMR pathway has been extensively studied and is well characterized. In E. coli, the mismatch-activated MutS-MutL-ATP complex licenses MutH to incise the nearest unmethylated GATC sequence. UvrD and an exonuclease generate a gap. This gap is filled by pol III and DNA ligase. The GATC sites are then methylated by Dam. Several human MMR proteins have been identified based on their homology to E. coli MMR proteins. These include human homologs of MutS and MutL. Although E. coli MutS and MutL proteins are homodimers, human MutS and MutL homologs are heterodimers. The role of hemimethylated dGATC sites as a signal for strand discrimination is not conserved from E. coli to human. Human MMR is presumed to be nick-directed in vivo, and is thought to discriminate daughter and template strands using a strand-specific nick.

Genes
* mutS (BZ19_126): DNA mismatch repair protein MutS [K03555]
* mutL (BZ19_3898): DNA mismatch repair MutL family protein [K03572]
* mutH (BZ19_2418): DNA mismatch repair endonuclease MutH [K03573]
* uvrD (BZ19_3655): DNA helicase II [K03657; EC 5.6.2.4]
* BZ19_1008: hypothetical protein [K01141; EC 3.1.11.1]
* xseA (BZ19_2205): exodeoxyribonuclease VII, large subunit [K03601; EC 3.1.11.6]
* xseB (BZ19_299): exodeoxyribonuclease VII, small subunit [K03602; EC 3.1.11.6]
* recJ (BZ19_2512): single-stranded-DNA-specific exonuclease RecJ [K07462; EC 3.1.-.-]
* ssb (BZ19_3851): single-stranded DNA-binding protein [K03111]
* dnaE (BZ19_2366): DNA polymerase III, alpha subunit [K02337; EC 2.7.7.7]
* dnaN (BZ19_3413): DNA polymerase III, beta subunit [K02338; EC 2.7.7.7]
* dnaX (BZ19_349): DNA polymerase III, subunit gamma and tau [K02343; EC 2.7.7.7]
* holA (BZ19_484): DNA polymerase III, delta subunit [K02340; EC 2.7.7.7]
* holB (BZ19_1826): DNA polymerase III, delta' subunit [K02341; EC 2.7.7.7]
* dnaQ (BZ19_2337): DNA polymerase III, epsilon subunit [K02342; EC 2.7.7.7]
* BZ19_1086: DNA polymerase III, theta subunit [K02345; EC 2.7.7.7]
* BZ19_1179: DNA polymerase III, theta subunit [K02345; EC 2.7.7.7]
* BZ19_4008: DNA polymerase III chi subunit, HolC family protein [K02339; EC 2.7.7.7]
* BZ19_4075: DNA polymerase III psi subunit [K02344; EC 2.7.7.7]
* ligA (BZ19_2083): DNA ligase, NAD-dependent [K01972; EC 6.5.1.2]
* BZ19_3488: NAD-dependent DNA ligase adenylation domain protein [K01972; EC 6.5.1.2]
* dam (BZ19_3229): DNA adenine methylase family protein [K06223; EC 2.1.1.72]
